One subsystem of SRR9220106.asm1 (Gibbons-Lab/2021_microbiome_course_data), a genome-scale metabolic model of an organism or community that the file does not name: 24 reactions and 28 genes.
The model file names no subsystems; reactions are grouped by the subsystem or pathway that their identifiers have in BiGG, VMH, KEGG or MetaCyc, so a group may be only a fragment of its pathway.

1. GABA transport via ABC system  periplasm
   4-Aminobutanoate [periplasm] + ATP [cytosol] + H2O [cytosol] → 4-Aminobutanoate [cytosol] + ADP [cytosol] + H+ [cytosol] + Phosphate [cytosol]
   Genes: k141_141_71 and k141_27_194 and k141_590_841

2. Agmatine transport via ABC system  periplasm
   Agmatine [periplasm] + ATP [cytosol] + H2O [cytosol] → ADP [cytosol] + Agmatine [cytosol] + H+ [cytosol] + Phosphate [cytosol]

3. L Alaninylglutamate  LalaLglu  transport via ABC system  periplasm
   L-alanine-L-glutamate [periplasm] + ATP [cytosol] + H2O [cytosol] → L-alanine-L-glutamate [cytosol] + ADP [cytosol] + H+ [cytosol] + Phosphate [cytosol]
   Genes: k141_5_2 and k141_5_3 and k141_5_4 and k141_5_5 and k141_5_6

4. L Alaninylhistidine  Ala His  transport via ABC system  periplasm
   L alaninylhistidine [periplasm] + ATP [cytosol] + H2O [cytosol] → ADP [cytosol] + L alaninylhistidine [cytosol] + H+ [cytosol] + Phosphate [cytosol]
   Genes: k141_5_2 and k141_5_3 and k141_5_4 and k141_5_5 and k141_5_6

5. L Alaninylleucine  Ala Leu  transport via ABC system  periplasm
   L alaninylleucine [periplasm] + ATP [cytosol] + H2O [cytosol] → ADP [cytosol] + L alaninylleucine [cytosol] + H+ [cytosol] + Phosphate [cytosol]
   Genes: k141_5_2 and k141_5_3 and k141_5_4 and k141_5_5 and k141_5_6

6. L Alaninylthreonine  Ala thr  transport via ABC system  periplasm
   L alaninylthreonine [periplasm] + ATP [cytosol] + H2O [cytosol] → ADP [cytosol] + L alaninylthreonine [cytosol] + H+ [cytosol] + Phosphate [cytosol]
   Genes: k141_5_2 and k141_5_3 and k141_5_4 and k141_5_5 and k141_5_6

7. L Alaninyltryptophan  Ala Trp  transport via ABC system  periplasm
   L alaninyltryptophan [periplasm] + ATP [cytosol] + H2O [cytosol] → ADP [cytosol] + L alaninyltryptophan [cytosol] + H+ [cytosol] + Phosphate [cytosol]
   Genes: k141_5_2 and k141_5_3 and k141_5_4 and k141_5_5 and k141_5_6

8. Carnosine transport via ABC system  periplasm
   ATP [cytosol] + L-Carnosine [periplasm] + H2O [cytosol] → ADP [cytosol] + L-Carnosine [cytosol] + H+ [cytosol] + Phosphate [cytosol]
   Genes: k141_5_2 and k141_5_3 and k141_5_4 and k141_5_5 and k141_5_6

9. D Ornithine transport via ABC system  periplasm
   ATP [cytosol] + H2O [cytosol] + D-Ornithine [periplasm] → ADP [cytosol] + H+ [cytosol] + D-Ornithine [cytosol] + Phosphate [cytosol]
   Genes: k141_590_615 and k141_590_616 and k141_590_617 and k141_590_846

10. D valine transport via ABC system  periplasm
   ATP [cytosol] + H2O [cytosol] + D Valine [periplasm] → ADP [cytosol] + H+ [cytosol] + Phosphate [cytosol] + D Valine [cytosol]
   Genes: k141_247_59 and k141_247_64 and k141_247_65 and k141_247_66 and k141_247_67

11. L Glycinylglutamine  Gly Gln  transport via ABC system  periplasm
   ATP [cytosol] + L glycinylglutamine [periplasm] + H2O [cytosol] → ADP [cytosol] + L glycinylglutamine [cytosol] + H+ [cytosol] + Phosphate [cytosol]
   Genes: k141_5_2 and k141_5_3 and k141_5_4 and k141_5_5 and k141_5_6

12. L Glycinylglutamate  Gly Glu  transport via ABC system  periplasm
   ATP [cytosol] + L glycinylglutamate [periplasm] + H2O [cytosol] → ADP [cytosol] + L glycinylglutamate [cytosol] + H+ [cytosol] + Phosphate [cytosol]
   Genes: k141_5_2 and k141_5_3 and k141_5_4 and k141_5_5 and k141_5_6

13. L Glycinilglycine  Gly Gly  transport via ABC system  periplasm
   ATP [cytosol] + Glycylglycine [periplasm] + H2O [cytosol] → ADP [cytosol] + Glycylglycine [cytosol] + H+ [cytosol] + Phosphate [cytosol]
   Genes: k141_5_2 and k141_5_3 and k141_5_4 and k141_5_5 and k141_5_6

14. L Glycinylmethionine  Gly Met  transport via ABC system  periplasm
   ATP [cytosol] + L Glycinylmethionine [periplasm] + H2O [cytosol] → ADP [cytosol] + L Glycinylmethionine [cytosol] + H+ [cytosol] + Phosphate [cytosol]
   Genes: k141_5_2 and k141_5_3 and k141_5_4 and k141_5_5 and k141_5_6

15. L Glycinilphenylalanin  Gly Phe  transport via ABC system  periplasm
   ATP [cytosol] + Glycylphenylalanine [periplasm] + H2O [cytosol] → ADP [cytosol] + Glycylphenylalanine [cytosol] + H+ [cytosol] + Phosphate [cytosol]
   Genes: k141_5_2 and k141_5_3 and k141_5_4 and k141_5_5 and k141_5_6

16. L Glycinylserine  Gly Ser  transport via ABC system  periplasm
   ATP [cytosol] + L glycinylserine [periplasm] + H2O [cytosol] → ADP [cytosol] + L glycinylserine [cytosol] + H+ [cytosol] + Phosphate [cytosol]
   Genes: k141_5_2 and k141_5_3 and k141_5_4 and k141_5_5 and k141_5_6

17. L Histidinylglycine  His Gly  transport via ABC system  periplasm
   ATP [cytosol] + H2O [cytosol] + L histidinylglycine [periplasm] → ADP [cytosol] + H+ [cytosol] + L histidinylglycine [cytosol] + Phosphate [cytosol]
   Genes: k141_5_2 and k141_5_3 and k141_5_4 and k141_5_5 and k141_5_6

18. L Histidinylhistidine  His His  transport via ABC system  periplasm
   ATP [cytosol] + H2O [cytosol] + L histidinylhistidine [periplasm] → ADP [cytosol] + H+ [cytosol] + L histidinylhistidine [cytosol] + Phosphate [cytosol]
   Genes: k141_5_2 and k141_5_3 and k141_5_4 and k141_5_5 and k141_5_6

19. L leucylleucine  leuleu  transport via ABC system  periplasm
   ATP [cytosol] + H2O [cytosol] + Leucylleucine [periplasm] → ADP [cytosol] + H+ [cytosol] + Leucylleucine [cytosol] + Phosphate [cytosol]
   Genes: k141_5_2 and k141_5_3 and k141_5_4 and k141_5_5 and k141_5_6

20. Phenylacetaldehyde transport via ABC system  periplasm
   ATP [cytosol] + H2O [cytosol] + Phenylacetaldehyde [periplasm] → ADP [cytosol] + H+ [cytosol] + Phenylacetaldehyde [cytosol] + Phosphate [cytosol]
   Genes: k141_444_87

21. Phenyl ethylamine transport via ABC system  periplasm
   ATP [cytosol] + H2O [cytosol] + Phenethylamine [periplasm] → ADP [cytosol] + H+ [cytosol] + Phenethylamine [cytosol] + Phosphate [cytosol]
   Genes: k141_444_87

22. Siroheme transport via ABC system  periplasm to cytosol
   ATP [cytosol] + H2O [cytosol] + Siroheme [periplasm] → ADP [cytosol] + H+ [cytosol] + Phosphate [cytosol] + Siroheme [cytosol]
   Genes: k141_169_2 and k141_564_1 and k141_590_7 and k141_695_2

23. Urea transport via ABC system (periplasm)
   ATP [cytosol] + H2O [cytosol] + Urea [periplasm] → ADP [cytosol] + H+ [cytosol] + Phosphate [cytosol] + Urea [cytosol]
   Genes: k141_247_64 and k141_247_66 and k141_247_67
   Rhea 32803, 32804; MetaNetX MNXR105155

24. Pentanesulfonate transport via ABC system  periplasm
   ATP [cytosol] + H2O [cytosol] + Pentanesulfonate [periplasm] → ADP [cytosol] + H+ [cytosol] + Pentanesulfonate [cytosol] + Phosphate [cytosol]
   Genes: (k141_441_121 and k141_441_122 and k141_441_123) or (k141_444_65 and k141_444_67 and k141_444_68)
   MetaNetX MNXR105297

Subsystem: Transport, ABC system